Tepidimicrobiaceae_MAG_09_testmultiplegenomes (TheMEMOLab/SalmonMicrobialGenomeAtlas_SMGA): Nitrogen metabolism
Organism: an organism or community that the file does not name
5 reactions and 4 genes.
The model file names no subsystems; reactions are grouped by the subsystem or pathway that their identifiers have in BiGG, VMH, KEGG or MetaCyc, so a group may be only a fragment of its pathway.

1. ammonia NAD plus oxidoreductase, EC 1.7.1.10, 1.7.99.1
   H2O + Ammonium + NAD+ <=> 2 H+ + NADH + hdxlamn  (cytosol)
   Genes: Tepidimicrobiaceae_MAG_09__testmultiplegenomes.RAST.CDS.235

2. NIRBD RXNc, EC 1.6.6.-, 1.7.1.15, 1.7.1.4
   5 H+ + 3 NADH + Nitrite => 2 H2O + Ammonium + 3 NAD+  (cytosol)
   Genes: Tepidimicrobiaceae_MAG_09__testmultiplegenomes.RAST.CDS.684

3. Nitrite reductase NADPH, EC 1.7.1.4
   5 H+ + Nitrite + 3 NADPH => 2 H2O + Ammonium + 3 NADP+  (cytosol)
   Genes: Tepidimicrobiaceae_MAG_09__testmultiplegenomes.RAST.CDS.684

4. nitrous oxide NAD plus oxidoreductase, EC 1.7.1.14
   H+ + NADH + 2 Nitric oxide => H2O + NAD+ + Nitrous oxide  (cytosol)
   Genes: Tepidimicrobiaceae_MAG_09__testmultiplegenomes.RAST.CDS.559 or Tepidimicrobiaceae_MAG_09__testmultiplegenomes.RAST.CDS.560

5. carbamate hydro lyase, EC 3.5.1.110, 4.2.1.104
   2 H+ + cbmt => Ammonium + CO2  (cytosol)
   Genes: unknown gene